Path2Models BMID000000140493: Phenylalanine, tyrosine and tryptophan biosynthesis
Organism: Methanocaldococcus jannaschii (strain ATCC 43067 / DSM 2661 / JAL-1 / JCM 10045 / NBRC 100440)
31 reactions and 21 genes.
The model assigns no subsystems; reactions are grouped by the KEGG pathway of their KEGG reaction, so a group may be only a fragment of its pathway. Arrows are two-way because the pipeline did not curate directions.

1. L-tyrosine:2-oxoglutarate aminotransferase, EC 2.6.1.1, 2.6.1.5, 2.6.1.57, 2.6.1.9
   2-oxoglutarate + L-tyrosine zwitterion <-> 3-(4-hydroxyphenyl)pyruvate + L-glutamate  (intracellular)
   Genes: MJ_RS00005 or mfnC or hisC
   KEGG R00734

2. Prephenate:NAD+ oxidoreductase(decarboxylating), EC 1.3.1.12, 1.3.1.43, 1.3.1.52
   prephenate + NAD(+) <-> NADH(2-) + CO(2) + 3-(4-hydroxyphenyl)pyruvate  (intracellular)
   Genes: MJ_RS03240
   KEGG R01728

3. Prephenate:NADP+ oxidoreductase(decarboxylating), EC 1.3.1.13, 1.3.1.43
   CO(2) + 3-(4-hydroxyphenyl)pyruvate + NADPH <-> NADP(+) + prephenate  (intracellular)
   Genes: MJ_RS03240
   KEGG R01730

4. Shikimate:NADP+ 3-oxidoreductase, EC 1.1.1.25, 1.1.1.282
   H(+) + NADPH + 3-Dehydroshikimate <-> NADP(+) + shikimate  (intracellular)
   Genes: aroE
   KEGG R02413

5. ATP:shikimate 3-phosphotransferase, EC 2.7.1.71
   H(+) + 3-phosphoshikimate + ADP <-> ATP + shikimate  (intracellular)
   Genes: MJ_RS07705
   KEGG R02412

6. Shikimate:pyrroloquinoline-quinone 3-oxidoreductase, EC 1.1.5.8, 1.1.99.25
   3-Dehydroshikimate + pyrroloquinoline quinol(3-) <-> pyrroloquinoline quinone + shikimate  (intracellular)
   Genes: aroE
   KEGG R02415

7. shikimate:NAD+ 3-oxidoreductase, EC 1.1.1.-, 1.1.1.25, 1.1.1.282
   H(+) + NADH(2-) + 3-Dehydroshikimate <-> shikimate + NAD(+)  (intracellular)
   Genes: aroE
   KEGG R06847

8. R08569, EC 1.4.1.-, 1.4.1.24
   H2O + 2-amino-2,3,7-trideoxy-D-lyxo-hept-6-ulosonate + NAD(+) <-> H(+) + NADH(2-) + NH4(+) + (-)-3-dehydroquinate  (intracellular)
   Genes: MJ_RS06680
   KEGG R08569

9. 3-Dehydroquinate hydro-lyase, EC 4.2.1.10
   H2O + 3-Dehydroshikimate <-> (-)-3-dehydroquinate  (intracellular)
   Genes: aroD
   KEGG R03084

10. L-phenylalanine:NAD+ oxidoreductase (deaminating), EC 1.4.1.20, 1.4.1.9
   H2O + NAD(+) + L-phenylalanine <-> H(+) + NADH(2-) + NH4(+) + keto-phenylpyruvate  (intracellular)
   Genes: MJ_RS00005 or mfnC or hisC
   KEGG R00688

11. chorismate pyruvate-lyase (amino-accepting; anthranilate-forming), EC 4.1.3.27
   H(+) + anthranilate + H2O + pyruvate <-> NH4(+) + chorismate(2-)  (intracellular)
   Genes: MJ_RS01260 or trpE
   KEGG R00985

12. 5-O-(1-Carboxyvinyl)-3-phosphoshikimate phosphate-lyase (chorismate-forming), EC 4.2.3.5
   chorismate(2-) + phosphate <-> 5-O-(1-carboxylatovinyl)-3-phosphonatoshikimate  (intracellular)
   Genes: aroC
   KEGG R01714

13. Phosphoenolpyruvate:3-phosphoshikimate 5-O-(1-carboxyvinyl)-transferase, EC 2.5.1.19
   3-phosphoshikimate + phosphoenolpyruvate <-> 5-O-(1-carboxylatovinyl)-3-phosphonatoshikimate + phosphate  (intracellular)
   Genes: aroA
   KEGG R03460

14. Chorismate pyruvate-lyase (amino-accepting), EC 4.1.3.27
   H(+) + anthranilate + pyruvate + L-glutamate <-> chorismate(2-) + L-glutamine zwitterion  (intracellular)
   Genes: MJ_RS01260 or trpE
   KEGG R00986

15. Chorismate pyruvatemutase, EC 5.4.99.5
   chorismate(2-) <-> prephenate  (intracellular)
   Genes: MJ_RS01295
   KEGG R01715

16. prephenate hydro-lyase (decarboxylating; phenylpyruvate-forming), EC 1.3.1.12, 4.2.1.51, 4.2.1.91
   H(+) + prephenate <-> CO(2) + H2O + keto-phenylpyruvate  (intracellular)
   Genes: pheA
   KEGG R01373

17. 1-(2-Carboxyphenylamino)-1-deoxy-D-ribulose-5-phosphate carboxy-lyase(cyclizing), EC 4.1.1.48
   H(+) + 1-(2-carboxylatophenylamino)-1-deoxy-D-ribulose 5-phosphate(3-) <-> CO(2) + H2O + (1S,2R)-1-C-(indol-3-yl)glycerol 3-phosphate(2-)  (intracellular)
   Genes: MJ_RS04920
   KEGG R03508

18. L-serine hydro-lyase [adding 1-C-(indol-3-yl)glycerol 3-phosphate; L-tryptophan and glyceraldehyde-3-phosphate-forming], EC 4.2.1.20
   H2O + D-glyceraldehyde 3-phosphate + L-tryptophan zwitterion <-> L-serine + (1S,2R)-1-C-(indol-3-yl)glycerol 3-phosphate(2-)  (intracellular)
   Genes: trpB or trpA
   KEGG R02722

19. (1S,2R)-1-C-(indol-3-yl)glycerol 3-phosphate D-glyceraldehyde-3-phosphate-lyase, EC 4.1.2.8, 4.2.1.20
   indole + D-glyceraldehyde 3-phosphate <-> (1S,2R)-1-C-(indol-3-yl)glycerol 3-phosphate(2-)  (intracellular)
   Genes: trpA
   KEGG R02340

20. L-serine hydro-lyase (adding indole; L-tryptophan-forming), EC 4.2.1.122, 4.2.1.20
   H2O + L-tryptophan zwitterion <-> indole + L-serine  (intracellular)
   Genes: trpB or trpA
   KEGG R00674

21. L-arogenate hydro-lyase (decarboxylating; L-phenylalanine-forming), EC 4.2.1.51, 4.2.1.91
   H(+) + L-arogenate(1-) <-> CO(2) + H2O + L-phenylalanine  (intracellular)
   Genes: pheA
   KEGG R00691

22. L-Phenylalanine:2-oxoglutarate aminotransferase, EC 2.6.1.1, 2.6.1.24, 2.6.1.42, 2.6.1.5, 2.6.1.57, 2.6.1.58, 2.6.1.60, 2.6.1.7, 2.6.1.9
   2-oxoglutarate + L-phenylalanine <-> keto-phenylpyruvate + L-glutamate  (intracellular)
   Genes: hisC or MJ_RS00005 or mfnC
   KEGG R00694

23. L-Phenylalanine:oxygen oxidoreductase (deaminating), EC 1.4.3.2
   H2O + dioxygen + L-phenylalanine <-> NH4(+) + keto-phenylpyruvate + hydrogen peroxide  (intracellular)
   Genes: MJ_RS00005 or mfnC or hisC
   KEGG R00689

24. L-Tyrosine:oxygen oxidoreductase (deaminating), EC 1.4.3.2
   H(+) + H2O + dioxygen + L-tyrosine zwitterion <-> H(+) + NH4(+) + 3-(4-hydroxyphenyl)pyruvate + hydrogen peroxide  (intracellular)
   Genes: MJ_RS00005 or mfnC or hisC
   KEGG R00729

25. L-tyrosine:pyruvate aminotransferase, EC 2.6.1.58
   pyruvate + L-tyrosine zwitterion <-> 3-(4-hydroxyphenyl)pyruvate + L-alanine zwitterion  (intracellular)
   Genes: MJ_RS00005 or mfnC or hisC
   KEGG R09254

26. L-phenylalanine:pyruvate aminotransferase, EC 2.6.1.58
   pyruvate + L-phenylalanine <-> keto-phenylpyruvate + L-alanine zwitterion  (intracellular)
   Genes: MJ_RS00005 or mfnC or hisC
   KEGG R00692

27. N-(5-Phospho-D-ribosyl)anthranilate:pyrophosphate phosphoribosyl-transferase, EC 2.4.2.18
   anthranilate + 5-phosphoribosyl diphosphate <-> diphosphate(3-) + N-(5-phosphonato-beta-D-ribosyl)anthranilate  (intracellular)
   Genes: trpD
   KEGG R01073

28. N-(5-Phospho-beta-D-ribosyl)anthranilate ketol-isomerase, EC 5.3.1.24
   N-(5-phosphonato-beta-D-ribosyl)anthranilate <-> 1-(2-carboxylatophenylamino)-1-deoxy-D-ribulose 5-phosphate(3-)  (intracellular)
   Genes: MJ_RS02380
   KEGG R03509

29. R08568, EC 2.2.1.10
   2-amino-2,3,7-trideoxy-D-lyxo-hept-6-ulosonate + 2,3-dioxopropyl phosphate <-> 1-deoxy-D-threo-hexo-2,5-diulose 6-phosphate + L-aspartate 4-semialdehyde  (intracellular)
   Genes: MJ_RS02115
   KEGG R08568

30. 6-deoxy-5-ketofructose 1-phosphate synthase, EC 2.2.1.11
   methylglyoxal + D-fructofuranose 1-phosphate(2-) <-> 1-deoxy-D-threo-hexo-2,5-diulose 6-phosphate + D-glyceraldehyde  (intracellular)
   Genes: MJ_RS08455
   KEGG R10050

31. 2-oxopropanal:D-fructose 1,6-bisphosphate glycerone-phosphotransferase, EC 2.2.1.11
   methylglyoxal + D-fructofuranose 1,6-bisphosphate(4-) <-> 1-deoxy-D-threo-hexo-2,5-diulose 6-phosphate + D-glyceraldehyde 3-phosphate  (intracellular)
   Genes: MJ_RS08455
   KEGG R10049